AGORA2 Clostridioides difficile QCD 76w55: Glycerophospholipid metabolism (part 2 of 2)
Organism: Clostridioides difficile QCD 76w55
175 reactions and 54 genes.

reaction | equation | compartment | EC | gene rule | PMID
isotetradecanoyl-Phosphatidylglycerophosphate phosphohydrolase | H2O + Phosphatidylglycerophosphate (12-methyltridecanoyl, iso-C14) -> Phosphatidylglycerol (12-methyltridecanoyl, iso-C14) + phosphate | cytosol | 3.1.3.27 | UAA_RS0215470 | -
isopentadecanoyl-glycerol-3-phosphate O-acyltransferase | Glycerol 3-phosphate + H+ + fa3coa,Iso-C15:0 CoA Isopentadecanoyl-CoA -> 1-isopentadecanoyl-sn-glycerol 3-phosphate (13-methyl-tetradecanoyl, iso-C15) + CoA | cytosol | 2.3.1.15 | plsY or (UAA_RS0207530 and UAA_RS0215175) | -
isopentadecanoyl-1-acylglycerol-3-phosphate O-acyltransferase | 1-isopentadecanoyl-sn-glycerol 3-phosphate (13-methyl-tetradecanoyl, iso-C15) + fa3coa,Iso-C15:0 CoA Isopentadecanoyl-CoA -> CoA + H+ + 1,2-diisopentadecanoyl-sn-glycerol 3-phosphate (13-methyl-tetradecanoyl, iso-C15) | cytosol | 2.3.1.51 | UAA_RS0211270 or UAA_RS0210780 or WP_009889659.1 or KNZ77_RS08985 | -
isopentadecanoyl-phosphatidate cytidylyltransferase | CTP + H+ + 1,2-diisopentadecanoyl-sn-glycerol 3-phosphate (13-methyl-tetradecanoyl, iso-C15) -> CDP-1,2-diisopentadecanoylglycerol (13-methyl-tetradecanoyl, iso-C15) + Diphosphate | cytosol | 2.7.7.41 | KNZ77_RS10455 or UAA_RS0212675 | -
isopentadecanoyl-CDPdiacylglycerolsn-glycerol-3-phosphate 3-phosphatidyltransferase | CDP-1,2-diisopentadecanoylglycerol (13-methyl-tetradecanoyl, iso-C15) + Glycerol 3-phosphate -> CMP + H+ + Phosphatidylglycerophosphate (13-methyltetradecanoyl, iso-C15) | cytosol | 2.7.8.5 | WP_009889106.1 or UAA_RS0208325 | -
isopentadecanoyl-Phosphatidylglycerophosphate phosphohydrolase | H2O + Phosphatidylglycerophosphate (13-methyltetradecanoyl, iso-C15) -> Phosphatidylglycerol (13-methyltetradecanoyl, iso-C15) + phosphate | cytosol | 3.1.3.27 | UAA_RS0215470 | -
isohexadecanoyl-glycerol-3-phosphate O-acyltransferase | Glycerol 3-phosphate + H+ + fa6coa,Iso-C16:0 CoA Isohexadecanoyl-CoA -> 1-isohexadecanoyl-sn-glycerol 3-phosphate (14-methyl-pentadecanoyl, iso-C16) + CoA | cytosol | 2.3.1.15 | plsY or (UAA_RS0207530 and UAA_RS0215175) | -
isohexadecanoyl-1-acylglycerol-3-phosphate O-acyltransferase | 1-isohexadecanoyl-sn-glycerol 3-phosphate (14-methyl-pentadecanoyl, iso-C16) + fa6coa,Iso-C16:0 CoA Isohexadecanoyl-CoA -> CoA + H+ + 1,2-diisohexadecanoyl-sn-glycerol 3-phosphate (14-methyl-pentadecanoyl, iso-C16) | cytosol | 2.3.1.51 | UAA_RS0210780 or UAA_RS0211270 or WP_009889659.1 or KNZ77_RS08985 | -
isohexadecanoyl-phosphatidate cytidylyltransferase | CTP + H+ + 1,2-diisohexadecanoyl-sn-glycerol 3-phosphate (14-methyl-pentadecanoyl, iso-C16) -> CDP-1,2-diisohexadecanoylglycerol (14-methyl-pentadecanoyl, iso-C16) + Diphosphate | cytosol | 2.7.7.41 | UAA_RS0212675 or KNZ77_RS10455 | -
isohexadecanoyl-CDPdiacylglycerolsn-glycerol-3-phosphate 3-phosphatidyltransferase | CDP-1,2-diisohexadecanoylglycerol (14-methyl-pentadecanoyl, iso-C16) + Glycerol 3-phosphate -> CMP + H+ + Phosphatidylglycerophosphate (14-methylpentadecanoyl, iso-C16) | cytosol | 2.7.8.5 | UAA_RS0208325 or WP_009889106.1 | -
isohexadecanoyl-Phosphatidylglycerophosphate phosphohydrolase | H2O + Phosphatidylglycerophosphate (14-methylpentadecanoyl, iso-C16) -> Phosphatidylglycerol (14-methylpentadecanoyl, iso-C16) + phosphate | cytosol | 3.1.3.27 | UAA_RS0215470 | -
isoheptadecanoyl-glycerol-3-phosphate O-acyltransferase | Glycerol 3-phosphate + fa11coa, Iso-C17:0 CoA Isoheptadecanoyl-CoA -> 1-isoheptadecanoyl-sn-glycerol 3-phosphate (15-methyl-hexadecanoyl, iso-C17) + CoA | cytosol | 2.3.1.15 | plsY or (UAA_RS0207530 and UAA_RS0215175) | -
isoheptadecanoyl-1-acylglycerol-3-phosphate O-acyltransferase | 1-isoheptadecanoyl-sn-glycerol 3-phosphate (15-methyl-hexadecanoyl, iso-C17) + fa11coa, Iso-C17:0 CoA Isoheptadecanoyl-CoA -> CoA + 1,2-diisoheptadecanoyl-sn-glycerol 3-phosphate (15-methyl-hexadecanoyl, iso-C17) | cytosol | 2.3.1.51 | WP_009889659.1 or KNZ77_RS08985 or UAA_RS0211270 or UAA_RS0210780 | -
isoheptadecanoyl-phosphatidate cytidylyltransferase | CTP + H+ + 1,2-diisoheptadecanoyl-sn-glycerol 3-phosphate (15-methyl-hexadecanoyl, iso-C17) -> CDP-1,2-diisoheptadecanoylglycerol (15-methyl-hexadecanoyl, iso-C17) + Diphosphate | cytosol | 2.7.7.41 | UAA_RS0212675 or KNZ77_RS10455 | -
isoheptadecanoyl-CDPdiacylglycerolsn-glycerol-3-phosphate 3-phosphatidyltransferase | CDP-1,2-diisoheptadecanoylglycerol (15-methyl-hexadecanoyl, iso-C17) + Glycerol 3-phosphate -> CMP + H+ + Phosphatidylglycerophosphate (15-methyl-hexadecanoyl, iso-C17) | cytosol | 2.7.8.5 | UAA_RS0208325 or WP_009889106.1 | -
isoheptadecanoyl-Phosphatidylglycerophosphate phosphohydrolase | H2O + Phosphatidylglycerophosphate (15-methyl-hexadecanoyl, iso-C17) -> Phosphatidylglycerol (15-methyl-hexadecanoyl, iso-C17) + phosphate | cytosol | 3.1.3.27 | UAA_RS0215470 | -
isoheptadecanoyl-CDPdiacylglycerol-serine O-phosphatidyltransferase | CDP-1,2-diisoheptadecanoylglycerol (15-methyl-hexadecanoyl, iso-C17) + L-serine -> CMP + H+ + Phosphatidylserine (15-methyl-hexadecanoyl, iso-C17) | cytosol | 2.7.8.8 | - | -
isoheptadecanoyl-phosphatidylserine decarboxylase | H+ + Phosphatidylserine (15-methyl-hexadecanoyl, iso-C17) -> CO2 + Phosphatidylethanolamine (15-methyl-hexadecanoyl, iso-C17) | cytosol | 4.1.1.65 | - | -
glycerol-3-phosphate cytidylyltransferase | CTP + Glycerol 3-phosphate + H+ -> CDPglycerol + Diphosphate | cytosol | 2.7.7.39 | - | -
Glycerol-3-Phosphate Dehydrogenase (NAD) | Glycerol 3-phosphate + NAD+ <-> Dihydroxyacetone phosphate + H+ + NADH | cytosol | 1.1.1.94 | UAA_RS0215170 or UAA_RS0215170 | -
Acyl-CoA:glycerone-phosphate O-acyltransferase | Acyl coenzyme A + Dihydroxyacetone phosphate <-> 1-acylglycerone 3-phosphate(2-) + CoA + H+ | cytosol | - | KNZ77_RS09025 or UAA_RS0211310 | -
glycerol-3-phosphate dehydrogenase (NADP) | Glycerol 3-phosphate + NADP+ -> Dihydroxyacetone phosphate + H+ + NADPH | cytosol | 1.1.1.94 | UAA_RS0215170 or UAA_RS0215170 | -
glycerol-3-phosphate dehydrogenase (ubiquinone-8) | Glycerol 3-phosphate + Ubiquinone-8 -> Dihydroxyacetone phosphate + Ubiquinol-8 | cytosol | 1.1.99.5 | WP_009890854.1 | -
glycerol 3 phosphate dehydrogenase FAD irreversible | FAD + Glycerol 3-phosphate -> Dihydroxyacetone phosphate + FADH2 | cytosol | - | WP_009890854.1 | -
anteisopentadecanoyl-UDP-glucosyltransferase (monoglucosyl) | 1,2-Dianteisopentadecanoyl-sn-glycerol + UDPglucose <-> H+ + Monoglucosyl-1,2 dianteisopentadecanoylglycerol + UDP | cytosol | - | UAA_RS0215680 | -
anteisopentadecanoyl-UDP-glucosyltransferase (diglucosyl) | Monoglucosyl-1,2 dianteisopentadecanoylglycerol + UDPglucose <-> Diglucosyl-1,2 dianteisopentadecanoylglycerol + H+ + UDP | cytosol | - | UAA_RS0215680 | -
Choline Phosphate Cytididyltransferase | choline phosphate(1-) + CTP + H+ -> CDPcholine + Diphosphate | cytosol | 2.7.7.15 | WP_032508350.1 | -
CDPcholine:1-alkenyl-2-acylglycerol cholinephosphotransferase | 1-Alkenyl-2-acylglycerol + CDPcholine <-> Choline plasmalogen + CMP + H+ | cytosol | - | WP_009894014.1 | -
Choline-Phosphate Cytidylyltransferase | CTP + H+ + N-Trimethyl-2-aminoethylphosphonate -> CMP-N-trimethyl-2-aminoethylphosphonate + Diphosphate | cytosol | 2.7.7.15 | WP_032508350.1 | -
diacylglycerol kinase (n-C12:0) | 1,2-Diacyl-sn-glycerol (didodecanoyl, n-C12:0) + ATP -> ADP + H+ + 1,2-didodecanoyl-sn-glycerol 3-phosphate | cytosol | 2.7.1.107 | UAA_RS0214205 or KNZ77_RS11990 | -
diacylglycerol kinase (n-C14:0) | 1,2-Diacyl-sn-glycerol (ditetradecanoyl, n-C14:0) + ATP -> ADP + H+ + 1,2-ditetradecanoyl-sn-glycerol 3-phosphate | cytosol | 2.7.1.107 | UAA_RS0214205 or KNZ77_RS11990 | -
diacylglycerol kinase (n-C14:1) | 1,2-Diacyl-sn-glycerol (ditetradec-7-enoyl, n-C14:1) + ATP -> ADP + H+ + 1,2-ditetradec-7-enoyl-sn-glycerol 3-phosphate | cytosol | 2.7.1.107 | KNZ77_RS11990 or UAA_RS0214205 | -
diacylglycerol kinase (n-C16:0) | 1,2-Diacyl-sn-glycerol (dihexadecanoyl, n-C16:0) + ATP -> ADP + H+ + 1,2-dihexadecanoyl-sn-glycerol 3-phosphate | cytosol | 2.7.1.107 | KNZ77_RS11990 or UAA_RS0214205 | -
diacylglycerol kinase (n-C16:1) | 1,2-Diacyl-sn-glycerol (dihexadec-9-enoyl, n-C16:1) + ATP -> ADP + H+ + 1,2-dihexadec-9-enoyl-sn-glycerol 3-phosphate | cytosol | 2.7.1.107 | UAA_RS0214205 or KNZ77_RS11990 | -
diacylglycerol kinase (n-C18:0) | 1,2-Diacyl-sn-glycerol (dioctadecanoyl, n-C18:0) + ATP -> ADP + H+ + 1,2-dioctadecanoyl-sn-glycerol 3-phosphate | cytosol | 2.7.1.107 | KNZ77_RS11990 or UAA_RS0214205 | -
diacylglycerol kinase (n-C18:1) | 1,2-Diacyl-sn-glycerol (dioctadec-11-enoyl, n-C18:1) + ATP -> ADP + H+ + 1,2-dioctadec-11-enoyl-sn-glycerol 3-phosphate | cytosol | 2.7.1.107 | UAA_RS0214205 or KNZ77_RS11990 | -
Ethanolamine-Phosphate Cytidylyltransferase | (2-Aminoethyl)phosphonate + CTP + H+ -> CMP-2-aminoethylphosphonate + Diphosphate | cytosol | 2.7.7.14 | UAA_RS0214625 | -
Glycerophosphodiester Phosphodiesterase (Glycerophosphocholine) | sn-Glycero-3-phosphocholine + H2O -> Choline + Glycerol 3-phosphate + H+ | cytosol | 3.1.4.2, 3.1.4.46 | UAA_RS0210490 or WP_009889194.1 or UAA_RS0208725 or WP_009893217.1 | -
Choline dehydrogenase (NADP) | Choline + NADP+ <-> betaine aldehyde + H+ + NADPH | cytosol | - | UAA_RS0216655 or WP_009893327.1 or UAA_RS0213665 or UAA_RS0217370 or WP_009888114.1 or UAA_RS0216855 or UAA_RS0203555 or WP_003440005.1 | -
anteisoheptadecanoyl-Diacylglycerol kinase | 1,2-Dianteisoheptadecanoyl-sn-glycerol + ATP -> ADP + H+ + 1,2-dianteisoheptadecanoyl-sn-glycerol 3-phosphate (14-methyl-hexadecanoyl, anteiso-C17) | cytosol | 2.7.1.107 | KNZ77_RS11990 or UAA_RS0214205 | -
anteisopentadecanoyl-Diacylglycerol kinase | 1,2-Dianteisopentadecanoyl-sn-glycerol + ATP -> ADP + H+ + 1,2-dianteisopentadecanoyl-sn-glycerol 3-phosphate (12-methyl-tetradecanoyl, anteiso-C15) | cytosol | 2.7.1.107 | KNZ77_RS11990 or UAA_RS0214205 | -
isoheptadecanoyl-Diacylglycerol kinase | 1,2-Diisoheptadecanoyl-sn-glycerol + ATP -> ADP + H+ + 1,2-diisoheptadecanoyl-sn-glycerol 3-phosphate (15-methyl-hexadecanoyl, iso-C17) | cytosol | 2.7.1.107 | UAA_RS0214205 or KNZ77_RS11990 | -
isohexadecanoyl-Diacylglycerol kinase | 1,2-Diisohexadecanoyl-sn-glycerol + ATP -> ADP + H+ + 1,2-diisohexadecanoyl-sn-glycerol 3-phosphate (14-methyl-pentadecanoyl, iso-C16) | cytosol | 2.7.1.107 | KNZ77_RS11990 or UAA_RS0214205 | -
isopentadecanoyl-Diacylglycerol kinase | 1,2-Diisopentadecanoyl-sn-glycerol + ATP -> ADP + H+ + 1,2-diisopentadecanoyl-sn-glycerol 3-phosphate (13-methyl-tetradecanoyl, iso-C15) | cytosol | 2.7.1.107 | KNZ77_RS11990 or UAA_RS0214205 | -
isotetradecanoyl-Diacylglycerol kinase | 1,2-Diisotetradecanoyl-sn-glycerol + ATP -> ADP + H+ + 1,2-diisotetradecanoyl-sn-glycerol 3-phosphate (12-methyl-tridecanoyl, iso-C14) | cytosol | 2.7.1.107 | UAA_RS0214205 or KNZ77_RS11990 | -
Lysolecithin 2,3-acylmutase | 2-Acyl-Sn-Glycero-3-Phosphocholine <-> lysophosphatidylcholine | cytosol | - | WP_009887954.1 or UAA_RS0202395 | -
Lysophospholipase L1 (2-acylglycerophosphoethanolamine, n-C12:0) | 1-Acyl-sn-glycero-3-phosphoethanolamine (n-C12:0) + H2O -> laurate + sn-Glycero-3-phosphoethanolamine + H+ | cytosol | 3.1.1.5 | WP_009889231.1 or WP_009889460.1 or UAA_RS0204910 or UAA_RS0210000 | -
Glycerophosphodiester phosphodiesterase (Glycerophosphoethanolamine) | sn-Glycero-3-phosphoethanolamine + H2O -> Ethanolamine + Glycerol 3-phosphate + H+ | cytosol | 3.1.4.46 | UAA_RS0208725 or WP_009893217.1 or WP_009889194.1 or UAA_RS0210490 | -
Lysophospholipase L1 (2-acylglycerophosphoethanolamine, n-C14:0) | 1-Acyl-sn-glycero-3-phosphoethanolamine (n-C14:0) + H2O -> sn-Glycero-3-phosphoethanolamine + H+ + tetradecanoate (n-C14:0) | cytosol | 3.1.1.5 | WP_009889231.1 or WP_009889460.1 or UAA_RS0204910 or UAA_RS0210000 | -
Lysophospholipase L1 (2-acylglycerophosphoethanolamine, n-C14:1) | 1-Acyl-sn-glycero-3-phosphoethanolamine (n-C14:1) + H2O -> sn-Glycero-3-phosphoethanolamine + H+ + tetradecenoate (n-C14:1) | cytosol | 3.1.1.5 | WP_009889460.1 or UAA_RS0210000 or WP_009889231.1 or UAA_RS0204910 | -
Lysophospholipase L1 (2-acylglycerophosphoethanolamine, n-C16:0) | 1-Acyl-sn-glycero-3-phosphoethanolamine (n-C16:0) + H2O -> sn-Glycero-3-phosphoethanolamine + H+ + Hexadecanoate (n-C16:0) | cytosol | 3.1.1.5 | WP_009889460.1 or UAA_RS0210000 or WP_009889231.1 or UAA_RS0204910 | -
Lysophospholipase L1 (2-acylglycerophosphoethanolamine, n-C16:1) | 1-Acyl-sn-glycero-3-phosphoethanolamine (n-C16:1) + H2O -> sn-Glycero-3-phosphoethanolamine + H+ + Hexadecenoate (n-C16:1) | cytosol | 3.1.1.5 | WP_009889460.1 or UAA_RS0204910 or WP_009889231.1 or UAA_RS0210000 | -
Lysophospholipase L1 (2-acylglycerophosphoethanolamine, n-C18:0) | 1-Acyl-sn-glycero-3-phosphoethanolamine (n-C18:0) + H2O -> sn-Glycero-3-phosphoethanolamine + H+ + octadecanoate (n-C18:0) | cytosol | 3.1.1.5 | WP_009889231.1 or WP_009889460.1 or UAA_RS0210000 or UAA_RS0204910 | -
Lysophospholipase L1 (2-acylglycerophosphoethanolamine, n-C18:1) | 1-Acyl-sn-glycero-3-phosphoethanolamine (n-C18:1) + H2O -> sn-Glycero-3-phosphoethanolamine + H+ + octadecenoate (n-C18:1) | cytosol | 3.1.1.5 | WP_009889460.1 or WP_009889231.1 or UAA_RS0210000 or UAA_RS0204910 | -
Lysophospholipase L1 (2-acylglycerophosphoglycerol, n-C12:0) | 1-Acyl-sn-glycero-3-phosphoglycerol (n-C12:0) + H2O -> laurate + Glycerophosphoglycerol + H+ | cytosol | 3.1.1.5 | WP_009889460.1 or WP_009889231.1 or UAA_RS0204910 or UAA_RS0210000 | -
Glycerophosphodiester phosphodiesterase (Glycerophosphoglycerol) | Glycerophosphoglycerol + H2O -> Glycerol 3-phosphate + Glycerol + H+ | cytosol | 3.1.4.46 | UAA_RS0208725 or WP_009893217.1 or UAA_RS0210490 or WP_009889194.1 | -
Lysophospholipase L1 (2-acylglycerophosphoglycerol, n-C14:0) | 1-Acyl-sn-glycero-3-phosphoglycerol (n-C14:0) + H2O -> Glycerophosphoglycerol + H+ + tetradecanoate (n-C14:0) | cytosol | 3.1.1.5 | WP_009889231.1 or WP_009889460.1 or UAA_RS0210000 or UAA_RS0204910 | -
Lysophospholipase L1 (2-acylglycerophosphoglycerol, n-C14:1) | 1-Acyl-sn-glycero-3-phosphoglycerol (n-C14:1) + H2O -> Glycerophosphoglycerol + H+ + tetradecenoate (n-C14:1) | cytosol | 3.1.1.5 | WP_009889460.1 or WP_009889231.1 or UAA_RS0210000 or UAA_RS0204910 | -
Lysophospholipase L1 (2-acylglycerophosphoglycerol, n-C16:0) | 1-Acyl-sn-glycero-3-phosphoglycerol (n-C16:0) + H2O -> Glycerophosphoglycerol + H+ + Hexadecanoate (n-C16:0) | cytosol | 3.1.1.5 | WP_009889231.1 or WP_009889460.1 or UAA_RS0204910 or UAA_RS0210000 | -
Lysophospholipase L1 (2-acylglycerophosphoglycerol, n-C16:1) | 1-Acyl-sn-glycero-3-phosphoglycerol (n-C16:1) + H2O -> Glycerophosphoglycerol + H+ + Hexadecenoate (n-C16:1) | cytosol | 3.1.1.5 | UAA_RS0210000 or WP_009889460.1 or WP_009889231.1 or UAA_RS0204910 | -
Lysophospholipase L1 (2-acylglycerophosphoglycerol, n-C18:0) | 1-Acyl-sn-glycero-3-phosphoglycerol (n-C18:0) + H2O -> Glycerophosphoglycerol + H+ + octadecanoate (n-C18:0) | cytosol | 3.1.1.5 | WP_009889460.1 or UAA_RS0210000 or WP_009889231.1 or UAA_RS0204910 | -
Lysophospholipase L1 (2-acylglycerophosphoglycerol, n-C18:1) | 1-Acyl-sn-glycero-3-phosphoglycerol (n-C18:1) + H2O -> Glycerophosphoglycerol + H+ + octadecenoate (n-C18:1) | cytosol | 3.1.1.5 | WP_009889460.1 or UAA_RS0204910 or WP_009889231.1 or UAA_RS0210000 | -
Lysophospholipase L2 (2-acylglycerophosphotidate, n-C12:0) | 2-dodecanoyl-sn-glycerol 3-phosphate + H2O -> laurate + Glycerol 3-phosphate + 2 H+ | cytosol | 3.1.1.5 | WP_009889231.1 or WP_009889460.1 or UAA_RS0210000 or UAA_RS0204910 | -
Lysophospholipase L2 (2-acylglycerophosphotidate, n-C14:0) | 2-tetradecanoyl-sn-glycerol 3-phosphate + H2O -> Glycerol 3-phosphate + 2 H+ + tetradecanoate (n-C14:0) | cytosol | 3.1.1.5 | WP_009889460.1 or UAA_RS0210000 or WP_009889231.1 or UAA_RS0204910 | -
Lysophospholipase L2 (2-acylglycerophosphotidate, n-C14:1) | 2-tetradec-7-enoyl-sn-glycerol 3-phosphate + H2O -> Glycerol 3-phosphate + 2 H+ + tetradecenoate (n-C14:1) | cytosol | 3.1.1.5 | WP_009889231.1 or WP_009889460.1 or UAA_RS0210000 or UAA_RS0204910 | -
Lysophospholipase L2 (2-acylglycerophosphotidate, n-C16:0) | 2-hexadecanoyl-sn-glycerol 3-phosphate + H2O -> Glycerol 3-phosphate + 2 H+ + Hexadecanoate (n-C16:0) | cytosol | 3.1.1.5 | WP_009889460.1 or UAA_RS0204910 or WP_009889231.1 or UAA_RS0210000 | -
Lysophospholipase L2 (2-acylglycerophosphotidate, n-C16:1) | 2-hexadec-9-enoyl-sn-glycerol 3-phosphate + H2O -> Glycerol 3-phosphate + 2 H+ + Hexadecenoate (n-C16:1) | cytosol | 3.1.1.5 | WP_009889231.1 or WP_009889460.1 or UAA_RS0210000 or UAA_RS0204910 | -
Lysophospholipase L2 (2-acylglycerophosphotidate, n-C18:0) | 2-octadecanoyl-sn-glycerol 3-phosphate + H2O -> Glycerol 3-phosphate + 2 H+ + octadecanoate (n-C18:0) | cytosol | 3.1.1.5 | WP_009889460.1 or WP_009889231.1 or UAA_RS0204910 or UAA_RS0210000 | -
Lysophospholipase L2 (2-acylglycerophosphotidate, n-C18:1) | 2-octadec-11-enoyl-sn-glycerol 3-phosphate + H2O -> Glycerol 3-phosphate + 2 H+ + octadecenoate (n-C18:1) | cytosol | 3.1.1.5 | WP_009889460.1 or WP_009889231.1 or UAA_RS0210000 or UAA_RS0204910 | -
Lysophospholipase L2 (2-acylglycerophosphoethanolamine, n-C12:0) | 2-Acyl-sn-glycero-3-phosphoethanolamine (n-C12:0) + H2O -> laurate + sn-Glycero-3-phosphoethanolamine + H+ | cytosol | 3.1.1.5 | UAA_RS0204910 or WP_009889460.1 or WP_009889231.1 or UAA_RS0210000 | -
Lysophospholipase L2 (2-acylglycerophosphoethanolamine, n-C14:0) | 2-Acyl-sn-glycero-3-phosphoethanolamine (n-C14:0) + H2O -> sn-Glycero-3-phosphoethanolamine + H+ + tetradecanoate (n-C14:0) | cytosol | 3.1.1.5 | WP_009889460.1 or UAA_RS0210000 or WP_009889231.1 or UAA_RS0204910 | -
Lysophospholipase L2 (2-acylglycerophosphoethanolamine, n-C14:1) | 2-Acyl-sn-glycero-3-phosphoethanolamine (n-C14:1) + H2O -> sn-Glycero-3-phosphoethanolamine + H+ + tetradecenoate (n-C14:1) | cytosol | 3.1.1.5 | WP_009889231.1 or WP_009889460.1 or UAA_RS0204910 or UAA_RS0210000 | -
Lysophospholipase L2 (2-acylglycerophosphoethanolamine, n-C16:0) | 2-Acyl-sn-glycero-3-phosphoethanolamine (n-C16:0) + H2O -> sn-Glycero-3-phosphoethanolamine + H+ + Hexadecanoate (n-C16:0) | cytosol | 3.1.1.5 | WP_009889460.1 or WP_009889231.1 or UAA_RS0210000 or UAA_RS0204910 | -
Lysophospholipase L2 (2-acylglycerophosphoethanolamine, n-C16:1) | 2-Acyl-sn-glycero-3-phosphoethanolamine (n-C16:1) + H2O -> sn-Glycero-3-phosphoethanolamine + H+ + Hexadecenoate (n-C16:1) | cytosol | 3.1.1.5 | WP_009889231.1 or WP_009889460.1 or UAA_RS0204910 or UAA_RS0210000 | -
Lysophospholipase L2 (2-acylglycerophosphoethanolamine, n-C18:0) | 2-Acyl-sn-glycero-3-phosphoethanolamine (n-C18:0) + H2O -> sn-Glycero-3-phosphoethanolamine + H+ + octadecanoate (n-C18:0) | cytosol | 3.1.1.5 | UAA_RS0204910 or WP_009889460.1 or WP_009889231.1 or UAA_RS0210000 | -
Lysophospholipase L2 (2-acylglycerophosphoethanolamine, n-C18:1) | 2-Acyl-sn-glycero-3-phosphoethanolamine (n-C18:1) + H2O -> sn-Glycero-3-phosphoethanolamine + H+ + octadecenoate (n-C18:1) | cytosol | 3.1.1.5 | WP_009889460.1 or WP_009889231.1 or UAA_RS0204910 or UAA_RS0210000 | -
Lysophospholipase L2 (2-acylglycerophosphoglycerol, n-C12:0) | 2-Acyl-sn-glycero-3-phosphoglycerol (n-C12:0) + H2O -> laurate + Glycerophosphoglycerol + H+ | cytosol | 3.1.1.5 | WP_009889460.1 or UAA_RS0204910 or WP_009889231.1 or UAA_RS0210000 | -
Lysophospholipase L2 (2-acylglycerophosphoglycerol, n-C14:0) | 2-Acyl-sn-glycero-3-phosphoglycerol (n-C14:0) + H2O -> Glycerophosphoglycerol + H+ + tetradecanoate (n-C14:0) | cytosol | 3.1.1.5 | WP_009889460.1 or UAA_RS0210000 or WP_009889231.1 or UAA_RS0204910 | -
Lysophospholipase L2 (2-acylglycerophosphoglycerol, n-C14:1) | 2-Acyl-sn-glycero-3-phosphoglycerol (n-C14:1) + H2O -> Glycerophosphoglycerol + H+ + tetradecenoate (n-C14:1) | cytosol | 3.1.1.5 | WP_009889460.1 or WP_009889231.1 or UAA_RS0210000 or UAA_RS0204910 | -
Lysophospholipase L2 (2-acylglycerophosphoglycerol, n-C16:0) | 2-Acyl-sn-glycero-3-phosphoglycerol (n-C16:0) + H2O -> Glycerophosphoglycerol + H+ + Hexadecanoate (n-C16:0) | cytosol | 3.1.1.5 | WP_009889231.1 or WP_009889460.1 or UAA_RS0204910 or UAA_RS0210000 | -
Lysophospholipase L2 (2-acylglycerophosphoglycerol, n-C16:1) | 2-Acyl-sn-glycero-3-phosphoglycerol (n-C16:1) + H2O -> Glycerophosphoglycerol + H+ + Hexadecenoate (n-C16:1) | cytosol | 3.1.1.5 | WP_009889231.1 or WP_009889460.1 or UAA_RS0210000 or UAA_RS0204910 | -
Lysophospholipase L2 (2-acylglycerophosphoglycerol, n-C18:0) | 2-Acyl-sn-glycero-3-phosphoglycerol (n-C18:0) + H2O -> Glycerophosphoglycerol + H+ + octadecanoate (n-C18:0) | cytosol | 3.1.1.5 | WP_009889231.1 or WP_009889460.1 or UAA_RS0204910 or UAA_RS0210000 | -
Lysophospholipase L2 (2-acylglycerophosphoglycerol, n-C18:1) | 2-Acyl-sn-glycero-3-phosphoglycerol (n-C18:1) + H2O -> Glycerophosphoglycerol + H+ + octadecenoate (n-C18:1) | cytosol | 3.1.1.5 | UAA_RS0204910 or WP_009889460.1 or WP_009889231.1 or UAA_RS0210000 | -
Phosphoethanolamine Cytidyltransferase | CTP + O-phosphonatoethanaminium(1-) + H+ -> CDP-ethanolamine(1-) + Diphosphate | cytosol | 2.7.7.14 | UAA_RS0214625 | -
Alkyl Acylglycerol Phosphoethanolamine Transferase | 1-alkyl 2-acylglycerol + CDP-ethanolamine(1-) + H+ -> 1-alkyl 2-acylglycerol 3-phosphoethanolamine + CMP + H2O | cytosol | - | UAA_RS0215290 or WP_021359537.1 | -
S-Adenosyl-L-Methionine:Ethanolamine-Phosphate N-Methyltransferase | S-Adenosyl-L-methionine + O-phosphonatoethanaminium(1-) <-> N-methylethanolaminium phosphate(1-) + S-Adenosyl-L-homocysteine + H+ | cytosol | 2.1.1.103 | WP_009891947.1 | -
CTP:N-methylethanolamine-phosphate cytidylyltransferase | N-methylethanolaminium phosphate(1-) + CTP + H+ <-> CDP-N-methylethanolamine + Diphosphate | cytosol | - | UAA_RS0201975 or WP_009892539.1 | -